One subsystem of EMBL GEMs Intestinibacter bartlettii DSM 16795, a genome-scale metabolic model of Intestinibacter bartlettii DSM 16795: 23 reactions and 14 genes.
The model file names no subsystems; reactions are grouped by the subsystem or pathway that their identifiers have in BiGG, VMH, KEGG or MetaCyc, so a group may be only a fragment of its pathway.

1. Calcium / sodium antiporter (1:1)
   Calcium [cytosol] + Sodium [periplasm] ⇌ Sodium [cytosol] + Calcium [periplasm]
   Genes: NQ514_RS12950 [WP_007286333_1] or NQ514_RS07225 [WP_039906138_1]

2. Cadmium (+2) transport in via permease (no H+)
   Cadmium [periplasm] → Cadmium [cytosol]
   Genes: NQ514_RS00120 [WP_039906463_1]

3. Chloride transport out via proton antiport (2:1) (periplasm)
   H+ [cytosol] + 2 Chloride [periplasm] → 2 Chloride [cytosol] + H+ [periplasm]
   Genes: NQ514_RS13015 [WP_007286348_1]

4. Copper transport in via permease (no H+)
   Cu2+ [periplasm] → Cu2+ [cytosol]
   Genes: NQ514_RS00120 [WP_039906463_1]

5. Ferroxidase, EC 1.16.3.1
   4 Fe2+ + 4 H+ + O2 → 4 Fe3+ + 2 H2O  (periplasm)

6. Hydrogen sulfide oxidation
   Hydrogen sulfide + 2 O2 → 2 H+ + Sulfate  (cytosol)

7. Potassium transport in via proton symport (periplasm)
   H+ [periplasm] + Potassium [periplasm] → H+ [cytosol] + Potassium [cytosol]
   Genes: trkA [WP_007286022_1]

8. Magnesium (Mg+2) transport in/out via proton antiport (periplasm)
   2 H+ [cytosol] + Magnesium [periplasm] ⇌ Magnesium [cytosol] + 2 H+ [periplasm]

9. Magnesium (Mg+2) ABC transporter (ubtake, periplasm), EC 3.6.3.2
   ATP [cytosol] + H2O [cytosol] + Magnesium [periplasm] → ADP [cytosol] + H+ [cytosol] + Magnesium [cytosol] + Phosphate [cytosol]
   Genes: NQ514_RS03415 [WP_007285491_1] or NQ514_RS04395 [WP_007286128_1] or mgtA [WP_007287503_1]

10. Manganese transport in via permease (no H+)
   Mn2+ [periplasm] → Mn2+ [cytosol]
   Genes: NQ514_RS00120 [WP_039906463_1]

11. Manganese Mn2 transport via ABC system periplasm, EC 3.6.3.35
   ATP [cytosol] + H2O [cytosol] + Mn2+ [periplasm] → ADP [cytosol] + H+ [cytosol] + Mn2+ [cytosol] + Phosphate [cytosol]
   Genes: NQ514_RS00470 [WP_007285407_1] and NQ514_RS00465 [WP_007285408_1] and WP_007285409.1

12. Sodium proton antiporter (H:NA is 2) (periplasm)
   Sodium [cytosol] + 2 H+ [periplasm] → 2 H+ [cytosol] + Sodium [periplasm]
   Genes: nhaA [WP_007287067_1]

13. Sodium transport out via proton antiport (cytoplasm to periplasm)
   Sodium [cytosol] + H+ [periplasm] → H+ [cytosol] + Sodium [periplasm]
   Genes: NQ514_RS11035 [WP_039906563_1]

14. Ammonia reversible transport (periplasm)
   Ammonium [periplasm] ⇌ Ammonium [cytosol]
   Genes: none (spontaneous)

15. Nitrite transport in via proton symport, reversible (periplasm)
   H+ [periplasm] + Nitrite [periplasm] ⇌ H+ [cytosol] + Nitrite [cytosol]
   Genes: NQ514_RS10000 [WP_007287727_1]

16. O2 transport via diffusion (periplasm)
   O2 [periplasm] ⇌ O2 [cytosol]
   Genes: none (spontaneous)

17. Phosphate reversible transport via symport (periplasm)
   H+ [periplasm] + Phosphate [periplasm] ⇌ H+ [cytosol] + Phosphate [cytosol]

18. Zinc transport in via permease (no H+)
   Zinc [periplasm] → Zinc [cytosol]
   Genes: NQ514_RS00120 [WP_039906463_1]

19. Zinc (Zn+2) transport via ABC system (periplasm), EC 3.6.3.5
   ATP [cytosol] + H2O [cytosol] + Zinc [periplasm] → ADP [cytosol] + H+ [cytosol] + Phosphate [cytosol] + Zinc [cytosol]
   Genes: NQ514_RS00470 [WP_007285407_1] and NQ514_RS00465 [WP_007285408_1] and WP_007285409.1

20. Cobalt (Co+2) transport out via proton antiport (periplasm)
   Co2+ [cytosol] + H+ [periplasm] → H+ [cytosol] + Co2+ [periplasm]

21. Cobalt transport in via permease (no H+)
   Co2+ [periplasm] → Co2+ [cytosol]
   Genes: NQ514_RS00120 [WP_039906463_1]

22. Nickle (Ni+2) transport out via proton antiport (periplasm)
   Nickel [cytosol] + H+ [periplasm] → H+ [cytosol] + Nickel [periplasm]

23. Nickel transport via ABC system (uptake, periplasm), EC 3.6.3.24
   ATP [cytosol] + H2O [cytosol] + Nickel [periplasm] → ADP [cytosol] + H+ [cytosol] + Nickel [cytosol] + Phosphate [cytosol]
   Genes: mgtA [WP_007287503_1]

Genes: NQ514_RS12950, NQ514_RS07225, NQ514_RS00120, NQ514_RS13015, trkA, NQ514_RS03415, NQ514_RS04395, mgtA, NQ514_RS00470, NQ514_RS00465, WP_007285409.1, nhaA, NQ514_RS11035, NQ514_RS10000

Subsystem: Inorganic Ion Transport and Metabolism